One subsystem of Model Exported from COBRA Toolbox (hongzhonglu/yeast_GEM_multi_omics_analysis), a genome-scale metabolic model of Saccharomyces cerevisiae S288C: 7 reactions and 3 genes.

1. arabinose reductase
   H+ + L-arabinose + NADPH -> L-arabinitol + NADP(+)  (cytoplasm)
   Genes: GRE3

2. L-arabinitol:NAD+ 4-oxidoreductase (L-xylulose-forming)
   L-arabinitol + NAD -> H+ + NADH + L-xylulose  (cytoplasm)

3. Xylitol:NADP+ 4-oxidoreductase (L-xylulose-forming)
   H+ + NADPH + L-xylulose <-> NADP(+) + xylitol  (cytoplasm)

4. xylitol dehydrogenase (D-xyulose-forming)
   NAD + xylitol -> D-xylulose + H+ + NADH  (cytoplasm)
   Genes: XYL2

5. xylulokinase
   ATP + D-xylulose -> ADP + D-xylulose 5-phosphate + H+  (cytoplasm)
   Genes: XKS1

6. xylose reductase
   D-xylose + H+ + NADPH -> NADP(+) + xylitol  (cytoplasm)
   Genes: GRE3

7. D-arabinitol:NAT 4-oxidoreductase
   NAD + D-arabinitol -> D-xylulose + H+ + NADH  (cytoplasm)

Genes: GRE3, XYL2, XKS1

Subsystem: Pentose and glucuronate interconversions